One subsystem of Path2Models BMID000000141206, a genome-scale metabolic model of Bacillus subtilis subsp. spizizenii (strain ATCC 23059 / NRRL B-14472 / W23): 40 reactions and 45 genes.
The model assigns no subsystems; reactions are grouped by the KEGG pathway of their KEGG reaction, so a group may be only a fragment of its pathway. Arrows are two-way because the pipeline did not curate directions.

1. UDP-glucose 4-epimerase, EC 5.1.3.2
   UDP-D-glucose(2-) <=> UDP-alpha-D-galactose  (intracellular)
   Genes: BSUW23_19285

2. UDP-glucose:alpha-D-galactose-1-phosphate uridylyltransferase, EC 2.7.7.12
   alpha-D-galactose 1-phosphate(2-) + UDP-D-glucose(2-) <=> alpha-D-glucose 1-phosphate(2-) + UDP-alpha-D-galactose  (intracellular)
   Genes: BSUW23_18885

3. alpha-D-Glucose 1-phosphate 1,6-phosphomutase, EC 5.4.2.10, 5.4.2.2, 5.4.2.5, 5.4.2.6, 5.4.2.8
   alpha-D-glucose 6-phosphate(2-) <=> alpha-D-glucose 1-phosphate(2-)  (intracellular)
   Genes: BSUW23_04700

4. UTP:alpha-D-glucose-1-phosphate uridylyltransferase, EC 2.7.7.9
   H(+) + diphosphate(3-) + UDP-D-glucose(2-) <=> H(+) + UTP (3-) + alpha-D-glucose 1-phosphate(2-)  (intracellular)
   Genes: BSUW23_09340 or BSUW23_14975 or BSUW23_17510

5. CTP:alpha-D-glucose-1-phosphate cytidylyltransferase, EC 2.7.7.33
   H(+) + diphosphate(3-) + CDP-D-glucose(2-) <=> H(+) + CTP(3-) + alpha-D-glucose 1-phosphate(2-)  (intracellular)
   Genes: BSUW23_03700

6. ATP:alpha-D-glucose-1-phosphate adenylyltransferase, EC 2.7.7.27
   H(+) + ATP + alpha-D-glucose 1-phosphate(2-) <=> diphosphate(3-) + ADP-D-glucose  (intracellular)
   Genes: BSUW23_15030 or BSUW23_15035

7. UTP:N-acetyl-alpha-D-glucosamine-1-phosphate uridylyltransferase, EC 2.7.7.23
   H(+) + diphosphate(3-) + UDP-N-acetyl-alpha-D-glucosamine(2-) <=> H(+) + UTP (3-) + N-acetyl-alpha-D-glucosamine 1-phosphate(2-)  (intracellular)
   Genes: BSUW23_00260

8. Acetyl-CoA:D-glucosamine-1-phosphate N-acetyltransferase, EC 2.3.1.157
   H(+) + CoA + N-acetyl-alpha-D-glucosamine 1-phosphate(2-) <=> acetyl-CoA(4-) + alpha-D-glucosamine 1-phosphate(1-)  (intracellular)
   Genes: BSUW23_00260

9. acetyl-CoA:D-glucosamine-6-phosphate N-acetyltransferase, EC 2.3.1.4
   H(+) + CoA + N-acetyl-D-glucosamine 6-phosphate <=> acetyl-CoA(4-) + 2-ammonio-2-deoxy-D-glucopyranose 6-phosphate(1-)  (intracellular)
   Genes: BSUW23_17160

10. L-glutamine:D-fructose-6-phosphate isomerase (deaminating), EC 2.6.1.16
   L-glutamine zwitterion + beta-D-fructofuranose 6-phosphate(2-) <=> 2-ammonio-2-deoxy-D-glucopyranose 6-phosphate(1-) + L-glutamate  (intracellular)
   Genes: BSUW23_00920 or BSUW23_01200 or BSUW23_04875 or BSUW23_17165

11. D-glucosamine-6-phosphate aminohydrolase (ketol isomerizing), EC 3.5.99.6
   H2O + 2-ammonio-2-deoxy-D-glucopyranose 6-phosphate(1-) <=> NH4(+) + beta-D-fructofuranose 6-phosphate(2-)  (intracellular)
   Genes: BSUW23_01200 or BSUW23_17165 or BSUW23_04875 or BSUW23_00920

12. alpha-D-Glucose 6-phosphate ketol-isomerase, EC 5.3.1.9
   beta-D-fructofuranose 6-phosphate(2-) <=> alpha-D-glucose 6-phosphate(2-)  (intracellular)
   Genes: BSUW23_15255

13. Protein-N(pai)-phosphohistidine:sugar N(pai)-phosphotransferase, EC 2.7.1.69
   2 H(+) + alpha-D-glucose 6-phosphate(2-) + Protein histidine <=> D-glucopyranose + Protein N(pi)-phospho-L-histidine  (intracellular)
   Genes: BSUW23_10900

14. Protein-N(pai)-phosphohistidine:sugar N(pai)-phosphotransferase, EC 2.7.1.69
   2 H(+) + D-mannopyranose 6-phosphate(2-) + Protein histidine <=> D-mannopyranose + Protein N(pi)-phospho-L-histidine  (intracellular)
   Genes: BSUW23_13055 or BSUW23_13060

15. Protein-N(pai)-phosphohistidine:sugar N(pai)-phosphotransferase, EC 2.7.1.69
   2 H(+) + N-acetyl-beta-muramate 6-phosphate + Protein histidine <=> N-acetylmuramate + Protein N(pi)-phospho-L-histidine  (intracellular)
   Genes: BSUW23_10900

16. Protein-N(pai)-phosphohistidine:sugar N(pai)-phosphotransferase, EC 2.7.1.69
   2 H(+) + 2-ammonio-2-deoxy-D-glucopyranose 6-phosphate(1-) + Protein histidine <=> 2-ammonio-2-deoxy-D-glucopyranose + Protein N(pi)-phospho-L-histidine  (intracellular)
   Genes: BSUW23_01190 or BSUW23_07140

17. Protein-N(pai)-phosphohistidine:sugar N(pai)-phosphotransferase, EC 2.7.1.69
   2 H(+) + N-acetyl-D-glucosamine 6-phosphate + Protein histidine <=> N-acetyl-D-glucosamine + Protein N(pi)-phospho-L-histidine  (intracellular)
   Genes: BSUW23_03910

18. R08860, EC 2.7.1.69
   2 H(+) + beta-L-fucose 1-phosphate(2-) + Protein histidine <=> L-fucose + Protein N(pi)-phospho-L-histidine  (intracellular)
   Genes: BSUW23_13065

19. chitobiose N-acetylglucosaminohydrolase, EC 3.2.1.52
   N,N'-diacetylchitobiose + H2O <=> 2 N-acetyl-D-glucosamine  (intracellular)
   Genes: BSUW23_00860

20. ATP:D-mannose 6-phosphotransferase, EC 2.7.1.1, 2.7.1.7
   H(+) + D-mannopyranose 6-phosphate(2-) + ADP <=> D-mannopyranose + ATP  (intracellular)
   Genes: BSUW23_13055 or BSUW23_13060

21. ATP:alpha-D-glucose 6-phosphotransferase, EC 2.7.1.1, 2.7.1.2
   H(+) + alpha-D-glucose 6-phosphate(2-) + ADP <=> ATP + alpha-D-glucose  (intracellular)
   Genes: BSUW23_12315

22. Polyphosphate:D-glucose 6-phosphotransferase, EC 2.7.1.63
   an oligophosphate + alpha-D-glucose <=> an oligophosphate + alpha-D-glucose 6-phosphate(2-)  (intracellular)
   Genes: BSUW23_12315

23. ATP:D-fructose 6-phosphotransferase, EC 2.7.1.1, 2.7.1.4
   H(+) + ADP + beta-D-fructofuranose 6-phosphate(2-) <=> beta-D-fructofuranose + ATP  (intracellular)
   Genes: BSUW23_03000 or BSUW23_03110

24. D-mannose-6-phosphate aldose-ketose-isomerase, EC 5.3.1.8
   beta-D-fructofuranose 6-phosphate(2-) <=> D-mannopyranose 6-phosphate(2-)  (intracellular)
   Genes: BSUW23_03005 or BSUW23_06100 or BSUW23_17590

25. N-Acetyl-D-glucosamine-6-phosphate amidohydrolase, EC 3.5.1.25
   H2O + N-acetyl-D-glucosamine 6-phosphate <=> acetate + 2-ammonio-2-deoxy-D-glucopyranose 6-phosphate(1-)  (intracellular)
   Genes: BSUW23_17160

26. D-Glucosamine 1-phosphate 1,6-phosphomutase, EC 5.4.2.10, 5.4.2.2
   alpha-D-glucosamine 1-phosphate(1-) <=> 2-ammonio-2-deoxy-D-glucopyranose 6-phosphate(1-)  (intracellular)
   Genes: BSUW23_00915

27. UTP:alpha-D-galactose-1-phosphate uridylyltransferase, EC 2.7.7.10
   H(+) + diphosphate(3-) + UDP-alpha-D-galactose <=> H(+) + UTP (3-) + alpha-D-galactose 1-phosphate(2-)  (intracellular)
   Genes: BSUW23_18885

28. ATP:D-galactose 1-phosphotransferase, EC 2.7.1.6
   H(+) + alpha-D-galactose 1-phosphate(2-) + ADP <=> ATP + D-galactopyranose  (intracellular)
   Genes: BSUW23_18890

29. UDP-N-acetyl-D-glucosamine 2-epimerase, EC 3.2.1.-, 3.2.1.183, 5.1.3.14
   H2O + UDP-N-acetyl-alpha-D-glucosamine(2-) <=> H(+) + UDP + N-acetyl-alpha-D-mannosamine  (intracellular)
   Genes: BSUW23_17490

30. phosphoenolpyruvate:N-acetyl-D-mannosamine C-(1-carboxyvinyl)transferase (phosphate-hydrolysing, 2-carboxy-2-oxoethyl-forming), EC 2.5.1.56, 4.1.3.19
   H2O + N-acetyl-alpha-D-mannosamine + phosphoenolpyruvate <=> N-acetylneuraminate + phosphate  (intracellular)
   Genes: BSUW23_18705

31. UDP-N-acetyl-D-glucosamine 2-epimerase, EC 5.1.3.14
   UDP-N-acetyl-alpha-D-glucosamine(2-) <=> UDP-N-acetyl-alpha-D-mannosamine  (intracellular)
   Genes: BSUW23_17490

32. Phosphoenolpyruvate:UDP-N-acetyl-D-glucosamine 1-carboxyvinyl-transferase, EC 2.5.1.7
   UDP-N-acetyl-alpha-D-glucosamine(2-) + phosphoenolpyruvate <=> UDP-N-acetyl-3-O-(1-carboxylatovinyl)-alpha-D-glucosamine + phosphate  (intracellular)
   Genes: BSUW23_18135 or BSUW23_18320

33. UDP-N-acetylmuramate:NADP+ oxidoreductase, EC 1.1.1.158
   H(+) + NADH(2-) + UDP-N-acetyl-3-O-(1-carboxylatovinyl)-alpha-D-glucosamine <=> UDP-N-acetyl-alpha-D-muramate + NAD(+)  (intracellular)
   Genes: BSUW23_07845

34. UDP-glucose:NAD+ 6-oxidoreductase, EC 1.1.1.22
   H2O + UDP-D-glucose(2-) + 2 NAD(+) <=> 3 H(+) + 2 NADH(2-) + UDP-alpha-D-glucuronate(3-)  (intracellular)
   Genes: BSUW23_14980 or BSUW23_17445 or BSUW23_17825

35. UDP-N-acetylmuramate:NADP+ oxidoreductase, EC 1.1.1.158
   H(+) + UDP-N-acetyl-3-O-(1-carboxylatovinyl)-alpha-D-glucosamine + NADPH <=> NADP(+) + UDP-N-acetyl-alpha-D-muramate  (intracellular)
   Genes: BSUW23_07845

36. N-acetylmuramate 6-phosphate hydro-lyase (N-acetyl-D-glucosamine 6-phosphate forming), EC 4.2.1.126
   (R)-lactate + N-acetyl-D-glucosamine 6-phosphate <=> N-acetyl-beta-muramate 6-phosphate + H2O  (intracellular)
   Genes: BSUW23_00880

37. CDPglucose 4,6-hydro-lyase, EC 4.2.1.45
   CDP-4-dehydro-6-deoxy-D-glucose(2-) + H2O <=> CDP-D-glucose(2-)  (intracellular)
   Genes: BSUW23_03705

38. phosphoenolpyruvate:N-acetyl-D-mannosamine-6-phosphate C-(1-carboxyvinyl)transferase (phosphate-hydrolysing, 2-carboxy-2-oxoethyl-forming), EC 2.5.1.56, 2.5.1.57
   N-acetyl-D-mannosamine-6-phosphate + H2O + phosphoenolpyruvate <=> N-acetylneuraminate-9-phosphate + phosphate  (intracellular)
   Genes: BSUW23_18705

39. D-xylose xylohydrolase, EC 3.2.1.37
   H2O + 1,4-beta-D-Xylan <=> D-xylose + 1,4-beta-D-Xylan  (intracellular)
   Genes: BSUW23_09015

40. alpha-L-arabinan arabinofuranohydrolase, EC 3.2.1.55
   H2O + Arabinan <=> L-arabinopyranose + Arabinan  (intracellular)
   Genes: BSUW23_13830 or BSUW23_13955

Subsystem: Amino sugar and nucleotide sugar metabolism